AGORA2 Neisseria sicca ATCC 29256: Fatty acid synthesis
Organism: Neisseria sicca ATCC 29256
102 reactions and 8 genes.
Reactions are grouped by the subsystem they have in other AGORA2 strains.

- H+ + NADH + trans-Dec-2-enoyl-[acyl-carrier protein] -> Decanoyl-ACP (n-C10:0ACP) + NAD+ in the cytoplasm. enoyl-[acyl-carrier-protein] reductase (NADH) (n-C10:0) (EC 1.3.1.9), encoded by NEISICOT_RS11705.
- Decanoyl-ACP (n-C10:0ACP) + H+ + Malonyl-[acyl-carrier protein] -> 3-Oxododecanoyl-[acyl-carrier protein] + acyl carrier protein + CO2 in the cytoplasm. 3-oxoacyl-[acyl-carrier-protein] synthase (n-C12:0) (EC 2.3.1.41), encoded by NEISICOT_RS02935 and (NEISICOT_RS07650 or NEISICOT_RS11180).
- 3-Oxododecanoyl-[acyl-carrier protein] + H+ + NADPH <-> (R)-3-Hydroxydodecanoyl-[acyl-carrier protein] + NADP+ in the cytoplasm. 3-oxoacyl-[acyl-carrier-protein] reductase (n-C12:0) (EC 1.1.1.100), encoded by NEISICOT_RS02895 or NEISICOT_RS01760.
- acyl carrier protein + CO2 + H2O + Myristoyl-ACP (n-C14:0ACP) + 2 NADP+ -> Dodecanoyl-ACP (n-C12:0ACP) + 3 H+ + Malonyl-[acyl-carrier protein] + 2 NADPH in the cytoplasm. Fatty-acyl-ACP synthase (n-C14:0ACP), reversed, no gene assigned.
- Dodecanoyl-ACP (n-C12:0ACP) + H+ + Malonyl-[acyl-carrier protein] -> 3-Oxotetradecanoyl-[acyl-carrier protein] + acyl carrier protein + CO2 in the cytoplasm. 3-oxoacyl-[acyl-carrier-protein] synthase (n-C14:0) (EC 2.3.1.41), encoded by NEISICOT_RS02935 and (NEISICOT_RS11180 or NEISICOT_RS07650).
- 3-Oxotetradecanoyl-[acyl-carrier protein] + H+ + NADPH <-> (R)-3-Hydroxytetradecanoyl-[acyl-carrier protein] + NADP+ in the cytoplasm. 3-oxoacyl-[acyl-carrier-protein] reductase (n-C14:0) (EC 1.1.1.100), encoded by NEISICOT_RS01760 or NEISICOT_RS02895.
- H+ + Malonyl-[acyl-carrier protein] + Octanoyl-ACP (n-C8:0ACP) -> 3-Oxodecanoyl-[acyl-carrier protein] + acyl carrier protein + CO2 in the cytoplasm. 3-oxoacyl-[acyl-carrier-protein] synthase (n-C10:0) (EC 2.3.1.41), encoded by (NEISICOT_RS11180 or NEISICOT_RS07650) and NEISICOT_RS02935.
- 3-Oxodecanoyl-[acyl-carrier protein] + H+ + NADPH <-> (R)-3-Hydroxydecanoyl-[acyl-carrier protein] + NADP+ in the cytoplasm. 3-oxoacyl-[acyl-carrier-protein] reductase (n-C10:0) (EC 1.1.1.100), encoded by NEISICOT_RS02895 or NEISICOT_RS01760.
- 10-methyl-undecanoyl-ACP + H+ + Malonyl-[acyl-carrier protein] -> 12-methyl-3-oxo-tridecanoyl-ACP + acyl carrier protein + CO2 in the cytoplasm. 10-methyl-undecanoyl-ACPmalonyl-[acyl-carrier-protein] C-acyltransferase (decarboxylating) (EC 2.3.1.41), encoded by (NEISICOT_RS11180 or NEISICOT_RS07650) and NEISICOT_RS02935.
- 12-methyl-3-oxo-tridecanoyl-ACP + H+ + NADPH <-> 12-methyl-3-hydroxy-tridecanoyl-ACP + NADP+ in the cytoplasm. 12-methyl-3-oxo-tridecanoyl-ACPNADP+ oxidoreductase (EC 1.1.1.100), encoded by NEISICOT_RS01760 or NEISICOT_RS02895.
- 10-methyl-dodecanoyl-ACP + H+ + Malonyl-[acyl-carrier protein] -> 12-methyl-3-oxo-tetra-decanoyl-ACP + acyl carrier protein + CO2 in the cytoplasm. 10-methyl-dodecanoyl-ACPmalonyl-[acyl-carrier-protein] C-acyltransferase (decarboxylating) (EC 2.3.1.41), encoded by (NEISICOT_RS11180 or NEISICOT_RS07650) and NEISICOT_RS02935.
- 12-methyl-3-oxo-tetra-decanoyl-ACP + H+ + NADPH <-> 12-methyl-3-hydroxy-tetra-decanoyl-ACP + NADP+ in the cytoplasm. 12-methyl-3-oxo-tetra-decanoyl-ACPNADP+ oxidoreductase (EC 1.1.1.100), encoded by NEISICOT_RS02895 or NEISICOT_RS01760.
- 12-methyl-3-hydroxy-tetra-decanoyl-ACP -> 12-methyl-trans-tetra-dec-2-enoyl-ACP + H2O in the cytoplasm. 12-methyl-3-hydroxy-tetra-decanoyl-ACP hydro-lyase (EC 4.2.1.59), no gene assigned.
- 12-methyl-trans-tetra-dec-2-enoyl-ACP + H+ + NADH -> 12-methyl-tetra-decanoyl-ACP + NAD+ in the cytoplasm. 12-methyl-trans-tetra-dec-2-enoyl-ACPNAD+ oxidoreductase (A-specific) (EC 1.3.1.9), encoded by NEISICOT_RS11705.
- 12-methyl-tetra-decanoyl-ACP + H+ + Malonyl-[acyl-carrier protein] -> 14-methyl-3-oxo-hexa-decanoyl-ACP + acyl carrier protein + CO2 in the cytoplasm. 12-methyl-tetra-decanoyl-ACPmalonyl-[acyl-carrier-protein] C-acyltransferase (decarboxylating) (EC 2.3.1.41), encoded by NEISICOT_RS02935 and (NEISICOT_RS07650 or NEISICOT_RS11180).
- 14-methyl-3-oxo-hexa-decanoyl-ACP + H+ + NADPH <-> 14-methyl-3-hydroxy-hexa-decanoyl-ACP + NADP+ in the cytoplasm. 14-methyl-3-oxo-hexa-decanoyl-ACPNADP+ oxidoreductase (EC 1.1.1.100), encoded by NEISICOT_RS01760 or NEISICOT_RS02895.
- 14-methyl-3-hydroxy-hexa-decanoyl-ACP -> 14-methyl-trans-hexa-dec-2-enoyl-ACP + H2O in the cytoplasm. 14-methyl-3-hydroxy-hexa-decanoyl-ACP hydro-lyase (EC 4.2.1.59), no gene assigned.
- 14-methyl-trans-hexa-dec-2-enoyl-ACP + H+ + NADH -> 14-methyl-hexa-decanoyl-ACP + NAD+ in the cytoplasm. 14-methyl-trans-hexa-dec-2-enoyl-ACPNAD+ oxidoreductase (A-specific) (EC 1.3.1.9), encoded by NEISICOT_RS11705.
- 11-methyl-dodecanoyl-ACP + H+ + Malonyl-[acyl-carrier protein] -> 13-methyl-3-oxo-tetra-decanoyl-ACP + acyl carrier protein + CO2 in the cytoplasm. 11-methyl-dodecanoyl-ACPmalonyl-[acyl-carrier-protein] C-acyltransferase (decarboxylating) (EC 2.3.1.41), encoded by (NEISICOT_RS07650 or NEISICOT_RS11180) and NEISICOT_RS02935.
- 13-methyl-3-oxo-tetra-decanoyl-ACP + H+ + NADPH <-> 13-methyl-3-hydroxy-tetra-decanoyl-ACP + NADP+ in the cytoplasm. 13-methyl-3-oxo-tetra-decanoyl-ACPNADP+ oxidoreductase (EC 1.1.1.100), encoded by NEISICOT_RS02895 or NEISICOT_RS01760.
- 13-methyl-3-hydroxy-tetra-decanoyl-ACP -> 13-methyl-trans-tetra-dec-2-enoyl-ACP + H2O in the cytoplasm. 13-methyl-3-hydroxy-tetra-decanoyl-ACP hydro-lyase (EC 4.2.1.59), no gene assigned.
- 13-methyl-trans-tetra-dec-2-enoyl-ACP + H+ + NADH -> 13-methyl-tetra-decanoyl-ACP + NAD+ in the cytoplasm. 13-methyl-trans-tetra-dec-2-enoyl-ACPNAD+ oxidoreductase (A-specific) (EC 1.3.1.9), encoded by NEISICOT_RS11705.
- 13-methyl-tetra-decanoyl-ACP + H+ + Malonyl-[acyl-carrier protein] -> 15-methyl-3-oxo-hexa-decanoyl-ACP + acyl carrier protein + CO2 in the cytoplasm. 13-methyl-tetra-decanoyl-ACPmalonyl-[acyl-carrier-protein] C-acyltransferase (decarboxylating) (EC 2.3.1.41), encoded by NEISICOT_RS02935 and (NEISICOT_RS11180 or NEISICOT_RS07650).
- 15-methyl-3-oxo-hexa-decanoyl-ACP + H+ + NADPH <-> 15-methyl-3-hydroxy-hexa-decanoyl-ACP + NADP+ in the cytoplasm. 15-methyl-3-oxo-hexa-decanoyl-ACPNADP+ oxidoreductase (EC 1.1.1.100), encoded by NEISICOT_RS01760 or NEISICOT_RS02895.
- 15-methyl-3-hydroxy-hexa-decanoyl-ACP -> 15-methyl-trans-hexa-dec-2-enoyl-ACP + H2O in the cytoplasm. 15-methyl-3-hydroxy-hexa-decanoyl-ACP hydro-lyase (EC 4.2.1.59), no gene assigned.
- 15-methyl-trans-hexa-dec-2-enoyl-ACP + H+ + NADH -> 15-methyl-hexa-decanoyl-ACP + NAD+ in the cytoplasm. 15-methyl-trans-hexa-dec-2-enoyl-ACPNAD+ oxidoreductase (A-specific) (EC 1.3.1.9), encoded by NEISICOT_RS11705.
- 12-methyl-tridecanoyl-ACP + H+ + Malonyl-[acyl-carrier protein] -> 14-methyl-3-oxo-pentadecanoyl-ACP + acyl carrier protein + CO2 in the cytoplasm. 12-methyl-tridecanoyl-ACPmalonyl-[acyl-carrier-protein] C-acyltransferase (decarboxylating) (EC 2.3.1.41), encoded by (NEISICOT_RS07650 or NEISICOT_RS11180) and NEISICOT_RS02935.
- 14-methyl-3-oxo-pentadecanoyl-ACP + H+ + NADPH <-> 14-methyl-3-hydroxy-pentadecanoyl-ACP + NADP+ in the cytoplasm. 14-methyl-3-oxo-pentadecanoyl-ACPNADP+ oxidoreductase (EC 1.1.1.100), encoded by NEISICOT_RS02895 or NEISICOT_RS01760.
- H+ + Malonyl-[acyl-carrier protein] + Myristoyl-ACP (n-C14:0ACP) -> 3-Oxohexadecanoyl-[acyl-carrier protein] + acyl carrier protein + CO2 in the cytoplasm. 3-oxoacyl-[acyl-carrier-protein] synthase (n-C16:0) (EC 2.3.1.41), encoded by (NEISICOT_RS11180 or NEISICOT_RS07650) and NEISICOT_RS02935.
- 3-Oxohexadecanoyl-[acyl-carrier protein] + H+ + NADPH <-> R-3-hydroxypalmitoyl-[acyl-carrier protein] + NADP+ in the cytoplasm. 3-oxoacyl-[acyl-carrier-protein] reductase (n-C16:0) (EC 1.1.1.100), encoded by NEISICOT_RS02895 or NEISICOT_RS01760.
- H+ + Malonyl-[acyl-carrier protein] + Palmitoyl-ACP (n-C16:0ACP) -> 3-Oxooctadecanoyl-[acyl-carrier protein] + acyl carrier protein + CO2 in the cytoplasm. 3-oxoacyl-[acyl-carrier-protein] synthase (n-C18:0) (EC 2.3.1.41), encoded by NEISICOT_RS02935 and (NEISICOT_RS07650 or NEISICOT_RS11180).
- 3-Oxooctadecanoyl-[acyl-carrier protein] + H+ + NADPH <-> (R)-3-Hydroxyoctadecanoyl-[acyl-carrier protein] + NADP+ in the cytoplasm. 3-oxoacyl-[acyl-carrier-protein] reductase (n-C18:0) (EC 1.1.1.100), encoded by NEISICOT_RS01760 or NEISICOT_RS02895.
- 2-methylpropionyl-ACP,isobutyryl-ACP + H+ + Malonyl-[acyl-carrier protein] -> 4-methyl-3-oxo-pentanoyl-ACP + acyl carrier protein + CO2 in the cytoplasm. 2-methylpropionyl-ACPmalonyl-[acyl-carrier-protein] C-acyltransferase (decarboxylating) (EC 2.3.1.41), encoded by NEISICOT_RS02935 and (NEISICOT_RS07650 or NEISICOT_RS11180).
- 4-methyl-3-oxo-pentanoyl-ACP + H+ + NADPH <-> 4-methyl-3-hydroxy-pentanoyl-ACP + NADP+ in the cytoplasm. 4-methyl-3-oxo-pentanoyl-ACPNADP+ oxidoreductase (EC 1.1.1.100), encoded by NEISICOT_RS01760 or NEISICOT_RS02895.
- 3-methylbutanoyl-ACP,isovaleryl-ACP + H+ + Malonyl-[acyl-carrier protein] -> 5-methyl-3-oxo-hexanoyl-ACP + acyl carrier protein + CO2 in the cytoplasm. 3-methylbutanoyl-ACPmalonyl-[acyl-carrier-protein] C-acyltransferase (decarboxylating) (EC 2.3.1.41), encoded by (NEISICOT_RS11180 or NEISICOT_RS07650) and NEISICOT_RS02935.
- 5-methyl-3-oxo-hexanoyl-ACP + H+ + NADPH <-> 5-methyl-3-hydroxy-hexanoyl-ACP + NADP+ in the cytoplasm. 5-methyl-3-oxo-hexanoyl-ACPNADP+ oxidoreductase (EC 1.1.1.100), encoded by NEISICOT_RS02895 or NEISICOT_RS01760.
- 5-methyl-3-hydroxy-hexanoyl-ACP -> 5-methyl-trans-hex-2-enoyl-ACP + H2O in the cytoplasm. 5-methyl-3-hydroxy-hexanoyl-ACP hydro-lyase (EC 4.2.1.59), no gene assigned.
- 5-methyl-trans-hex-2-enoyl-ACP + H+ + NADH -> 5-methyl-hexanoyl-ACP + NAD+ in the cytoplasm. 5-methyl-trans-hex-2-enoyl-ACPNAD+ oxidoreductase (A-specific) (EC 1.3.1.9), encoded by NEISICOT_RS11705.
- 5-methyl-hexanoyl-ACP + H+ + Malonyl-[acyl-carrier protein] -> 7-methyl-3-oxo-octanoyl-ACP + acyl carrier protein + CO2 in the cytoplasm. 5-methyl-hexanoyl-ACPmalonyl-[acyl-carrier-protein] C-acyltransferase (decarboxylating) (EC 2.3.1.41), encoded by (NEISICOT_RS11180 or NEISICOT_RS07650) and NEISICOT_RS02935.
- 7-methyl-3-oxo-octanoyl-ACP + H+ + NADPH <-> 7-methyl-3-hydroxy-octanoyl-ACP + NADP+ in the cytoplasm. 7-methyl-3-oxo-octanoyl-ACPNADP+ oxidoreductase (EC 1.1.1.100), encoded by NEISICOT_RS02895 or NEISICOT_RS01760.
- 7-methyl-3-hydroxy-octanoyl-ACP -> 7-methyl-trans-oct-2-enoyl-ACP + H2O in the cytoplasm. 7-methyl-3-hydroxy-octanoyl-ACP hydro-lyase (EC 4.2.1.59), no gene assigned.
- 7-methyl-trans-oct-2-enoyl-ACP + H+ + NADH -> 7-methyl-octanoyl-ACP + NAD+ in the cytoplasm. 7-methyl-trans-oct-2-enoyl-ACPNAD+ oxidoreductase (A-specific) (EC 1.3.1.9), encoded by NEISICOT_RS11705.
- 7-methyl-octanoyl-ACP + H+ + Malonyl-[acyl-carrier protein] -> 9-methyl-3-oxo-decanoyl-ACP + acyl carrier protein + CO2 in the cytoplasm. 7-methyl-octanoyl-ACPmalonyl-[acyl-carrier-protein] C-acyltransferase (decarboxylating) (EC 2.3.1.41), encoded by (NEISICOT_RS11180 or NEISICOT_RS07650) and NEISICOT_RS02935.
- 9-methyl-3-oxo-decanoyl-ACP + H+ + NADPH <-> 9-methyl-3-hydroxy-decanoyl-ACP + NADP+ in the cytoplasm. 9-methyl-3-oxo-decanoyl-ACPNADP+ oxidoreductase (EC 1.1.1.100), encoded by NEISICOT_RS01760 or NEISICOT_RS02895.
- 9-methyl-3-hydroxy-decanoyl-ACP -> 9-methyl-trans-dec-2-enoyl-ACP + H2O in the cytoplasm. 9-methyl-3-hydroxy-decanoyl-ACP hydro-lyase (EC 4.2.1.59), no gene assigned.
- 9-methyl-trans-dec-2-enoyl-ACP + H+ + NADH -> 9-methyl-decanoyl-ACP + NAD+ in the cytoplasm. 9-methyl-trans-dec-2-enoyl-ACPNAD+ oxidoreductase (A-specific) (EC 1.3.1.9), encoded by NEISICOT_RS11705.
- 9-methyl-decanoyl-ACP + H+ + Malonyl-[acyl-carrier protein] -> 11-methyl-3-oxo-dodecanoyl-ACP + acyl carrier protein + CO2 in the cytoplasm. 9-methyl-decanoyl-ACPmalonyl-[acyl-carrier-protein] C-acyltransferase (decarboxylating) (EC 2.3.1.41), encoded by NEISICOT_RS02935 and (NEISICOT_RS11180 or NEISICOT_RS07650).
- 11-methyl-3-oxo-dodecanoyl-ACP + H+ + NADPH <-> 11-methyl-3-hydroxy-dodecanoyl-ACP + NADP+ in the cytoplasm. 11-methyl-3-oxo-dodecanoyl-ACPNADP+ oxidoreductase (EC 1.1.1.100), encoded by NEISICOT_RS01760 or NEISICOT_RS02895.
- 11-methyl-3-hydroxy-dodecanoyl-ACP -> 11-methyl-trans-dodec-2-enoyl-ACP + H2O in the cytoplasm. 11-methyl-3-hydroxy-dodecanoyl-ACP hydro-lyase (EC 4.2.1.59), no gene assigned.
- 11-methyl-trans-dodec-2-enoyl-ACP + H+ + NADH -> 11-methyl-dodecanoyl-ACP + NAD+ in the cytoplasm. 11-methyl-trans-dodec-2-enoyl-ACPNAD+ oxidoreductase (A-specific) (EC 1.3.1.9), encoded by NEISICOT_RS11705.
- 2-methylbutanoyl-ACP,2-methylbutyryl-ACP + H+ + Malonyl-[acyl-carrier protein] -> 4-methyl-3-oxo-hexanoyl-ACP + acyl carrier protein + CO2 in the cytoplasm. 4-methyl-3-oxo-hexanoyl-ACPmalonyl-[acyl-carrier-protein] C-acyltransferase (decarboxylating) (EC 2.3.1.41), encoded by NEISICOT_RS02935 and (NEISICOT_RS07650 or NEISICOT_RS11180).
- 4-methyl-3-oxo-hexanoyl-ACP + H+ + NADPH <-> 4-methyl-3-hydroxy-hexanoyl-ACP + NADP+ in the cytoplasm. 4-methyl-3-oxo-hexanoyl-ACPNADP+ oxidoreductase (EC 1.1.1.100), encoded by NEISICOT_RS02895 or NEISICOT_RS01760.
- 4-methyl-3-hydroxy-hexanoyl-ACP -> 4-methyl-trans-hex-2-enoyl-ACP + H2O in the cytoplasm. 4-methyl-3-hydroxy-hexanoyl-ACP hydro-lyase (EC 4.2.1.59), no gene assigned.
- 4-methyl-trans-hex-2-enoyl-ACP + H+ + NADH -> 4-methyl-hexanoyl-ACP + NAD+ in the cytoplasm. 4-methyl-trans-hex-2-enoyl-ACPNAD+ oxidoreductase (A-specific) (EC 1.3.1.9), encoded by NEISICOT_RS11705.
- 4-methyl-hexanoyl-ACP + H+ + Malonyl-[acyl-carrier protein] -> 6-methyl-3-oxo-octanoyl-ACP + acyl carrier protein + CO2 in the cytoplasm. 4-methyl-hexanoyl-ACPmalonyl-[acyl-carrier-protein] C-acyltransferase (decarboxylating) (EC 2.3.1.41), encoded by NEISICOT_RS02935 and (NEISICOT_RS11180 or NEISICOT_RS07650).
- 6-methyl-3-oxo-octanoyl-ACP + H+ + NADPH <-> 6-methyl-3-hydroxy-octanoyl-ACP + NADP+ in the cytoplasm. 6-methyl-3-oxo-octanoyl-ACPNADP+ oxidoreductase (EC 1.1.1.100), encoded by NEISICOT_RS02895 or NEISICOT_RS01760.
- 6-methyl-3-hydroxy-octanoyl-ACP -> 6-methyl-trans-oct-2-enoyl-ACP + H2O in the cytoplasm. 6-methyl-3-hydroxy-octanoyl-ACP hydro-lyase (EC 4.2.1.59), no gene assigned.
- 6-methyl-trans-oct-2-enoyl-ACP + H+ + NADH -> 6-methyl-octanoyl-ACP + NAD+ in the cytoplasm. 6-methyl-trans-oct-2-enoyl-ACPNAD+ oxidoreductase (A-specific) (EC 1.3.1.9), encoded by NEISICOT_RS11705.
- 6-methyl-octanoyl-ACP + H+ + Malonyl-[acyl-carrier protein] -> 8-methyl-3-oxo-decanoyl-ACP + acyl carrier protein + CO2 in the cytoplasm. 6-methyl-octanoyl-ACPmalonyl-[acyl-carrier-protein] C-acyltransferase (decarboxylating) (EC 2.3.1.41), encoded by (NEISICOT_RS07650 or NEISICOT_RS11180) and NEISICOT_RS02935.
- 8-methyl-3-oxo-decanoyl-ACP + H+ + NADPH <-> 8-methyl-3-hydroxy-decanoyl-ACP + NADP+ in the cytoplasm. 8-methyl-3-oxo-decanoyl-ACPNADP+ oxidoreductase (EC 1.1.1.100), encoded by NEISICOT_RS01760 or NEISICOT_RS02895.
- 8-methyl-3-hydroxy-decanoyl-ACP -> 8-methyl-trans-dec-2-enoyl-ACP + H2O in the cytoplasm. 8-methyl-3-hydroxy-decanoyl-ACP hydro-lyase (EC 4.2.1.59), no gene assigned.
- 8-methyl-trans-dec-2-enoyl-ACP + H+ + NADH -> 8-methyl-decanoyl-ACP + NAD+ in the cytoplasm. 8-methyl-trans-dec-2-enoyl-ACPNAD+ oxidoreductase (A-specific) (EC 1.3.1.9), encoded by NEISICOT_RS11705.
- 8-methyl-decanoyl-ACP + H+ + Malonyl-[acyl-carrier protein] -> 10-methyl-3-oxo-dodecanoyl-ACP + acyl carrier protein + CO2 in the cytoplasm. 8-methyl-decanoyl-ACPmalonyl-[acyl-carrier-protein] C-acyltransferase (decarboxylating) (EC 2.3.1.41), encoded by (NEISICOT_RS11180 or NEISICOT_RS07650) and NEISICOT_RS02935.
- 10-methyl-3-oxo-dodecanoyl-ACP + H+ + NADPH <-> 10-methyl-3-hydroxy-dodecanoyl-ACP + NADP+ in the cytoplasm. 10-methyl-3-oxo-dodecanoyl-ACPNADP+ oxidoreductase (EC 1.1.1.100), encoded by NEISICOT_RS02895 or NEISICOT_RS01760.
- 10-methyl-3-hydroxy-dodecanoyl-ACP -> 10-methyl-trans-dodec-2-enoyl-ACP + H2O in the cytoplasm. 10-methyl-3-hydroxy-dodecanoyl-ACP hydro-lyase (EC 4.2.1.59), no gene assigned.
- 10-methyl-trans-dodec-2-enoyl-ACP + H+ + NADH -> 10-methyl-dodecanoyl-ACP + NAD+ in the cytoplasm. 10-methyl-trans-dodec-2-enoyl-ACPNAD+ oxidoreductase (A-specific) (EC 1.3.1.9), encoded by NEISICOT_RS11705.
- 4-methyl-pentanoyl-ACP + H+ + Malonyl-[acyl-carrier protein] -> 6-methyl-3-oxo-heptanoyl-ACP + acyl carrier protein + CO2 in the cytoplasm. 4-methyl-pentanoyl-ACPmalonyl-[acyl-carrier-protein] C-acyltransferase (decarboxylating) (EC 2.3.1.41), encoded by NEISICOT_RS02935 and (NEISICOT_RS11180 or NEISICOT_RS07650).
- 6-methyl-3-oxo-heptanoyl-ACP + H+ + NADPH <-> 6-methyl-3-hydroxy-heptanoyl-ACP + NADP+ in the cytoplasm. 6-methyl-3-oxo-heptanoyl-ACPNADP+ oxidoreductase (EC 1.1.1.100), encoded by NEISICOT_RS01760 or NEISICOT_RS02895.
- Butyryl-ACP (n-C4:0ACP) + H+ + Malonyl-[acyl-carrier protein] -> 3-Oxohexanoyl-[acyl-carrier protein] + acyl carrier protein + CO2 in the cytoplasm. 3-oxoacyl-[acyl-carrier-protein] synthase (n-C6:0) (EC 2.3.1.41), encoded by (NEISICOT_RS11180 or NEISICOT_RS07650) and NEISICOT_RS02935.
- 3-Oxohexanoyl-[acyl-carrier protein] + H+ + NADPH <-> (R)-3-Hydroxyhexanoyl-[acyl-carrier protein] + NADP+ in the cytoplasm. 3-oxoacyl-[acyl-carrier-protein] reductase (n-C6:0) (EC 1.1.1.100), encoded by NEISICOT_RS02895 or NEISICOT_RS01760.
- 6-methyl-heptanoyl-ACP + H+ + Malonyl-[acyl-carrier protein] -> 8-methyl-3-oxo-nonanoyl-ACP + acyl carrier protein + CO2 in the cytoplasm. 6-methyl-heptanoyl-ACPmalonyl-[acyl-carrier-protein] C-acyltransferase (decarboxylating) (EC 2.3.1.41), encoded by (NEISICOT_RS07650 or NEISICOT_RS11180) and NEISICOT_RS02935.
- 8-methyl-3-oxo-nonanoyl-ACP + H+ + NADPH <-> 8-methyl-3-hydroxy-nonanoyl-ACP + NADP+ in the cytoplasm. 8-methyl-3-oxo-nonanoyl-ACPNADP+ oxidoreductase (EC 1.1.1.100), encoded by NEISICOT_RS01760 or NEISICOT_RS02895.
- H+ + Hexanoyl-ACP (n-C6:0ACP) + Malonyl-[acyl-carrier protein] -> 3-Oxooctanoyl-[acyl-carrier protein] + acyl carrier protein + CO2 in the cytoplasm. 3-oxoacyl-[acyl-carrier-protein] synthase (n-C8:0) (EC 2.3.1.41), encoded by (NEISICOT_RS07650 or NEISICOT_RS11180) and NEISICOT_RS02935.
- 3-Oxooctanoyl-[acyl-carrier protein] + H+ + NADPH <-> (R)-3-Hydroxyoctanoyl-[acyl-carrier protein] + NADP+ in the cytoplasm. 3-oxoacyl-[acyl-carrier-protein] reductase (n-C8:0) (EC 1.1.1.100), encoded by NEISICOT_RS01760 or NEISICOT_RS02895.
- 8-methyl-nonanoyl-ACP + H+ + Malonyl-[acyl-carrier protein] -> 10-methyl-3-oxo-undecanoyl-ACP + acyl carrier protein + CO2 in the cytoplasm. 8-methyl-nonanoyl-ACPmalonyl-[acyl-carrier-protein] C-acyltransferase (decarboxylating) (EC 2.3.1.41), encoded by NEISICOT_RS02935 and (NEISICOT_RS11180 or NEISICOT_RS07650).
- 10-methyl-3-oxo-undecanoyl-ACP + H+ + NADPH <-> 10-methyl-3-hydroxy-undecanoyl-ACP + NADP+ in the cytoplasm. 10-methyl-3-oxo-undecanoyl-ACPNADP+ oxidoreductase (EC 1.1.1.100), encoded by NEISICOT_RS02895 or NEISICOT_RS01760.
- Acetyl-ACP + H+ + Malonyl-[acyl-carrier protein] -> acyl carrier protein + Acetoacetyl-ACP + CO2 in the cytoplasm. beta-ketoacyl-ACP synthase (EC 2.3.1.41), encoded by (NEISICOT_RS11180 or NEISICOT_RS07650) and NEISICOT_RS02935.
- Acetoacetyl-ACP + H+ + NADPH <-> (3R)-3-Hydroxyacyl-[acyl-carrier protein] + NADP+ in the cytoplasm. 3-oxoacyl-[acyl-carrier-protein] reductase (n-C4:0) (EC 1.1.1.100), encoded by NEISICOT_RS01760 or NEISICOT_RS02895.
- 10-methyl-trans-undec-2-enoyl-ACP + H+ + NADH -> 10-methyl-undecanoyl-ACP + NAD+ in the cytoplasm. 10-methyl-trans-undec-2-enoyl-ACPNAD+ oxidoreductase (A-specific) (EC 1.3.1.9), encoded by NEISICOT_RS11705.
- H+ + NADH + trans-Dodec-2-enoyl-[acyl-carrier protein] -> Dodecanoyl-ACP (n-C12:0ACP) + NAD+ in the cytoplasm. enoyl-[acyl-carrier-protein] reductase (NADH) (n-C12:0) (EC 1.3.1.9), encoded by NEISICOT_RS11705.
- 12-methyl-trans-tridec-2-enoyl-ACP + H+ + NADH -> 12-methyl-tridecanoyl-ACP + NAD+ in the cytoplasm. 12-methyl-trans-tridec-2-enoyl-ACPNAD+ oxidoreductase (A-specific) (EC 1.3.1.9), encoded by NEISICOT_RS11705.
- H+ + NADH + trans-Tetradec-2-enoyl-[acyl-carrier protein] -> Myristoyl-ACP (n-C14:0ACP) + NAD+ in the cytoplasm. enoyl-[acyl-carrier-protein] reductase (NADH) (n-C14:0) (EC 1.3.1.9), encoded by NEISICOT_RS11705.
- 14-methyl-trans-pentadec-2-enoyl-ACP + H+ + NADH -> 14-methyl-pentadecanoyl-ACP + NAD+ in the cytoplasm. 14-methyl-trans-pentadec-2-enoyl-ACPNAD+ oxidoreductase (A-specific) (EC 1.3.1.9), encoded by NEISICOT_RS11705.
- H+ + NADH + trans-Hexadec-2-enoyl-[acyl-carrier protein] -> NAD+ + Palmitoyl-ACP (n-C16:0ACP) in the cytoplasm. enoyl-[acyl-carrier-protein] reductase (NADH) (n-C16:0) (EC 1.3.1.9), encoded by NEISICOT_RS11705.
- H+ + NADH + trans-octadec-2-enoyl-[acyl-carrier protein] -> NAD+ + Octadecanoyl-ACP (n-C18:0ACP) in the cytoplasm. enoyl-[acyl-carrier-protein] reductase (NADH) (n-C18:0) (EC 1.3.1.9), encoded by NEISICOT_RS11705.
- But-2-enoyl-[acyl-carrier protein] + H+ + NADH -> Butyryl-ACP (n-C4:0ACP) + NAD+ in the cytoplasm. enoyl-[acyl-carrier-protein] reductase (NADH) (n-C4:0) (EC 1.3.1.9), encoded by NEISICOT_RS11705.
- 4-methyl-trans-pent-2-enoyl-ACP + H+ + NADH -> 4-methyl-pentanoyl-ACP + NAD+ in the cytoplasm. 4-methyl-trans-pent-2-enoyl-ACPNAD+ oxidoreductase (A-specific) (EC 1.3.1.9), encoded by NEISICOT_RS11705.
- H+ + NADH + trans-Hex-2-enoyl-[acyl-carrier protein] -> Hexanoyl-ACP (n-C6:0ACP) + NAD+ in the cytoplasm. enoyl-[acyl-carrier-protein] reductase (NADH) (n-C6:0) (EC 1.3.1.9), encoded by NEISICOT_RS11705.
- 6-methyl-trans-hept-2-enoyl-ACP + H+ + NADH -> 6-methyl-heptanoyl-ACP + NAD+ in the cytoplasm. 6-methyl-trans-hept-2-enoyl-ACPNAD+ oxidoreductase (A-specific) (EC 1.3.1.9), encoded by NEISICOT_RS11705.
- H+ + NADH + trans-Oct-2-enoyl-[acyl-carrier protein] -> NAD+ + Octanoyl-ACP (n-C8:0ACP) in the cytoplasm. enoyl-[acyl-carrier-protein] reductase (NADH) (n-C8:0) (EC 1.3.1.9), encoded by NEISICOT_RS11705.
- 8-methyl-trans-non-2-enoyl-ACP + H+ + NADH -> 8-methyl-nonanoyl-ACP + NAD+ in the cytoplasm. 8-methyl-trans-non-2-enoyl-ACPNAD+ oxidoreductase (A-specific) (EC 1.3.1.9), encoded by NEISICOT_RS11705.
- ATP + CoA + tetradecanoate (n-C14:0) -> AMP + Diphosphate + Tetradecanoyl-CoA (n-C14:0CoA) in the cytoplasm. Fatty-Acid- Coenzyme A Ligase (Tetradecanoate) (EC 6.2.1.3), encoded by NEISICOT_RS05520 or NEISICOT_RS04460.
- ATP + CoA + Hexadecanoate (n-C16:0) -> AMP + Palmitoyl-CoA (n-C16:0CoA) + Diphosphate in the cytoplasm. C160 Fatty Acid Activation (EC 6.2.1.3), encoded by NEISICOT_RS04460 or NEISICOT_RS05520.
- ATP + CoA + Hexadecenoate (n-C16:1) <-> AMP + Hexadecenoyl-CoA (n-C16:1CoA) + Diphosphate in the cytoplasm. Fatty-Acid- Coenzyme A Ligase (Hexadecenoate), encoded by NEISICOT_RS04460 or NEISICOT_RS05520.
- ATP + CoA + octadecanoate (n-C18:0) -> AMP + Diphosphate + Stearoyl-CoA (n-C18:0CoA) in the cytoplasm. C180 Fatty Acid Activation (EC 6.2.1.3), encoded by NEISICOT_RS04460 or NEISICOT_RS05520.
- ATP + CoA + octadecenoate (n-C18:1) -> AMP + Octadecenoyl-CoA (n-C18:1CoA) + Diphosphate in the cytoplasm. C181 Fatty Acid Activation (EC 6.2.1.3), encoded by NEISICOT_RS04460 or NEISICOT_RS05520.
- ATP + CoA + Fatty acid (Anteiso-C15:0) <-> fa4coa,Anteiso-C15:0 CoA Anteisopentadecanoyl-CoA + AMP + Diphosphate in the cytoplasm. fatty-acid--CoA ligase (ANTEISO15) (EC 6.2.1.3), encoded by NEISICOT_RS04460 or NEISICOT_RS05520.
- ATP + CoA + Fatty acid (Anteiso-C17:0) <-> fa12coa,Anteiso-C17:0 CoA Anteisoheptadecanoyl-CoA + AMP + Diphosphate in the cytoplasm. fatty-acid--CoA ligase (ANTEISO17) (EC 6.2.1.3), encoded by NEISICOT_RS04460 or NEISICOT_RS05520.
- ATP + CoA + Fatty acid (Iso-C14:0) <-> AMP + fa1coa,Iso-C14:0 CoA Isotetradecanoyl-CoA + Diphosphate in the cytoplasm. fatty-acid--CoA ligase (ISO14) (EC 6.2.1.3), encoded by NEISICOT_RS04460 or NEISICOT_RS05520.
- ATP + CoA + Fatty acid (Iso-C15:0) <-> AMP + fa3coa,Iso-C15:0 CoA Isopentadecanoyl-CoA + Diphosphate in the cytoplasm. fatty-acid--CoA ligase (ISO15) (EC 6.2.1.3), encoded by NEISICOT_RS05520 or NEISICOT_RS04460.
- ATP + CoA + Fatty acid (iso-C16:0) <-> AMP + fa6coa,Iso-C16:0 CoA Isohexadecanoyl-CoA + Diphosphate in the cytoplasm. fatty-acid--CoA ligase (ISO16) (EC 6.2.1.3), encoded by NEISICOT_RS05520 or NEISICOT_RS04460.
- ATP + CoA + Fatty acid (Iso-C17:0) <-> AMP + fa11coa, Iso-C17:0 CoA Isoheptadecanoyl-CoA + Diphosphate in the cytoplasm. fatty-acid--CoA ligase (ISO17) (EC 6.2.1.3), encoded by NEISICOT_RS05520 or NEISICOT_RS04460.